Cardiolipin Biosynthesis CL(16:0/21:0/22:0/22:0) (SMP0282086)

Organism: Mus musculus
Category: Metabolite Pathway / Metabolic

Description
Cardiolipin (CL) is an important component of the inner mitochondrial membrane where it constitutes about 20% of the total lipid composition. It is essential for the optimal function of numerous enzymes that are involved in mitochondrial energy metabolism (Wikipedia). Cardiolipin biosynthesis occurs mainly in the mitochondria, but there also exists an alternative synthesis route for CDP-diacylglycerol that takes place in the endoplasmic reticulum. This second route may supplement this pathway. All membrane-localized enzymes are coloured dark green in the image. First, dihydroxyacetone phosphate (or glycerone phosphate) from glycolysis is used by the cytosolic enzyme glycerol-3-phosphate dehydrogenase [NAD(+)] to synthesize sn-glycerol 3-phosphate. Second, the mitochondrial outer membrane enzyme glycerol-3-phosphate acyltransferase esterifies an acyl-group to the sn-1 position of sn-glycerol 3-phosphate to form 1-acyl-sn-glycerol 3-phosphate (lysophosphatidic acid or LPA). Third, the enzyme 1-acyl-sn-glycerol-3-phosphate acyltransferase converts LPA into phosphatidic acid (PA or 1,2-diacyl-sn-glycerol 3-phosphate) by esterifying an acyl-group to the sn-2 position of the glycerol backbone. PA is then transferred to the inner mitochondrial membrane to continue cardiolipin synthesis. Fourth, magnesium-dependent phosphatidate cytidylyltransferase catalyzes the conversion of PA into CDP-diacylglycerol. Fifth, CDP-diacylglycerol--glycerol-3-phosphate 3-phosphatidyltransferase synthesizes phosphatidylglycerophosphate (PGP). Sixth, phosphatidylglycerophosphatase and protein-tyrosine phosphatase dephosphorylates PGP to form phosphatidylglycerol (PG). Last, cardiolipin synthase catalyzes the synthesis of cardiolipin by transferring a phosphatidyl group from a second CDP-diacylglycerol to PG. It requires a divalent metal cation cofactor.

References
PMID 3027100, PMID 3755721, PMID 3015943, PMID 1721057, PMID 16682971, PMID 16141072